Organism: Bos taurus
Category: Metabolic

Reactions and transport:
1. NADH + Dihydroxyacetone phosphate + Hydrogen Ion => NAD + Glycerol 3-phosphate; catalysed by Glycerol-3-phosphate dehydrogenase [NAD(+)], cytoplasmic (GPD1)
2. Anteisoheneicosanoyl-CoA + Glycerol 3-phosphate => Coenzyme A + LPA(a-21:0/0:0); catalysed by Dihydroxyacetone phosphate acyltransferase (GNPAT)
3. Transport: LPA(a-21:0/0:0) [Mitochondrial Outer Membrane] => LPA(a-21:0/0:0) [Endoplasmic Reticulum Membrane]
4. Palmityl-CoA + LPA(a-21:0/0:0) => Coenzyme A + PA(a-21:0/16:0); catalysed by 1-acyl-sn-glycerol-3-phosphate acyltransferase alpha (AGPAT1)
5. Water + PA(a-21:0/16:0) => DG(a-21:0/16:0/0:0) + Phosphate; catalysed by Lipin 1 (LPIN1)
6. DG(a-21:0/16:0/0:0) + Isoheptadecanoyl-CoA => Coenzyme A + TG(a-21:0/16:0/i-17:0); catalysed by Diacylglycerol O-acyltransferase 1 (DGAT1)

Linked pathways:
Glycolysis via Dihydroxyacetone phosphate

Proteins:
Glycerol-3-phosphate dehydrogenase [NAD(+)], cytoplasmic (GPD1, Q5EA88); Dihydroxyacetone phosphate acyltransferase (GNPAT, A4IF87); Lipin 1 (LPIN1, E1BPE8); Diacylglycerol O-acyltransferase 1 (DGAT1, Q8MK44); 1-acyl-sn-glycerol-3-phosphate acyltransferase alpha (AGPAT1, Q95JH2)

Metabolites:
Anteisoheneicosanoyl-CoA; Coenzyme A; DG(a-21:0/16:0/0:0); Dihydroxyacetone phosphate; Glycerol 3-phosphate; Hydrogen Ion; Isoheptadecanoyl-CoA; LPA(a-21:0/0:0); NAD; NADH; PA(a-21:0/16:0); Palmityl-CoA; Phosphate; TG(a-21:0/16:0/i-17:0); Water

Summary:
A triglyceride (TG, triacylglycerol, TAG, or triacylglyceride) is an ester derived from glycerol and three fatty acids. Triglycerides are the main constituents of body fat in humans and other animals, as well as vegetable fat. They are also present in the blood to enable the bidirectional transference of adipose fat and blood glucose from the liver, and are a major component of human skin oils (Wikipedia). De novo biosynthesis of triglycerides is also known as the phosphatidic acid pathway, and it is mainly associated with the liver and adipose tissue. All membrane-localized enzymes are coloured dark green in the image. First, dihydroxyacetone phosphate (or glycerone phosphate) from glycolysis is used by the cytosolic enzyme glycerol-3-phosphate dehydrogenase [NAD(+)] to synthesize sn-glycerol 3-phosphate. Second, the mitochondrial outer membrane enzyme glycerol-3-phosphate acyltransferase esterifies an acyl-group to the sn-1 position of sn-glycerol 3-phosphate to form 1-acyl-sn-glycerol 3-phosphate (lysophosphatidic acid or LPA). The next three steps are localized to the endoplasmic reticulum membrane. The enzyme 1-acyl-sn-glycerol-3-phosphate acyltransferase converts LPA into phosphatidic acid (1,2-diacyl-sn-glycerol 3-phosphate) by esterifying an acyl-group to the sn-2 position of the glycerol backbone. Next, magnesium-dependent phosphatidate phosphatase catalyzes the conversion of phosphatidic acid into diacylglycerol. Last, the enzyme diacylglycerol O-acyltransferase synthesizes triacylglycerol from diacylglycerol and a fatty acyl-CoA.

Pathway: De Novo Triacylglycerol Biosynthesis TG(a-21:0/16:0/i-17:0) (SMP0110465, PW111508)